Pathway: Porphyrin metabolism - Rhodoferax sp. AJA081-3
KEGG pathway rhoa00860
Organism: Rhodoferax sp. AJA081-3 (Prokaryotes > Bacteria > Betaproteobacteria > Rhodoferax)
Derived from the reference map by orthology, which does not show that the pathway is active here.
Class: Metabolism > Metabolism of cofactors and vitamins

Porphyrins are a group of chemical compounds with the backbone ring structure consisting of four linked pyrrole units. Metal complexes of porphyrins, as well as those of corrinoids with the one-carbon shorter ring structure, play important biological roles. They include iron-containing heme, magnesium-containing chlorophyll, nickel-containing coenzyme F430 and cobalt-containing cobamide (such as vitamin B12 coenzyme) as shown in this map.

Heme biosynthesis, plants and bacteria, glutamate => heme (module M00121, partly present):
1. L-Glutamate => L-Glutamyl-tRNA(Glu). tRNA(Glu) + L-Glutamate + ATP <=> L-Glutamyl-tRNA(Glu) + Diphosphate + AMP (R05578, EC 6.1.1.17). Catalysed by glutamyl-tRNA synthetase: HZ993_22710.
2. L-Glutamyl-tRNA(Glu) => (S)-4-Amino-5-oxopentanoate. L-Glutamyl-tRNA(Glu) + NADPH + H+ <=> (S)-4-Amino-5-oxopentanoate + tRNA(Glu) + NADP+ (R04109, EC 1.2.1.70). Catalysed by glutamyl-tRNA reductase: HZ993_21180.
3. (S)-4-Amino-5-oxopentanoate => 5-Aminolevulinate. 5-Aminolevulinate <=> (S)-4-Amino-5-oxopentanoate (R02272, EC 5.4.3.8). Catalysed by glutamate-1-semialdehyde 2,1-aminomutase: hemL (HZ993_19340).
4. 5-Aminolevulinate => Porphobilinogen. 2 5-Aminolevulinate <=> Porphobilinogen + 2 H2O (R00036, EC 4.2.1.24). Catalysed by porphobilinogen synthase: hemB (HZ993_13230).
5. Porphobilinogen => Hydroxymethylbilane. 4 Porphobilinogen + H2O <=> Hydroxymethylbilane + 4 Ammonia (R00084, EC 2.5.1.61). Catalysed by hydroxymethylbilane synthase: hemC (HZ993_08370).
6. Hydroxymethylbilane => Uroporphyrinogen III. Reaction R03165. No gene is listed for this step.
7. Uroporphyrinogen III => Coproporphyrinogen III. Uroporphyrinogen III <=> Coproporphyrinogen III + 4 CO2 (R03197, EC 4.1.1.37). Catalysed by uroporphyrinogen decarboxylase: HZ993_11220.
8. Coproporphyrinogen III => Protoporphyrinogen IX. Coproporphyrinogen III + Oxygen <=> Protoporphyrinogen IX + 2 CO2 + 2 H2O (R03220, EC 1.3.3.3). Catalysed by coproporphyrinogen III oxidase: hemF (HZ993_03710). Alternatively: Coproporphyrinogen III + 2 S-Adenosyl-L-methionine <=> Protoporphyrinogen IX + 2 CO2 + 2 L-Methionine + 2 5'-Deoxyadenosine (R06895, EC 1.3.98.3). Catalysed by oxygen-independent coproporphyrinogen III oxidase: hemN (HZ993_04855).
9. Protoporphyrinogen IX => Protoporphyrin. Protoporphyrinogen IX + 3 Acceptor <=> Protoporphyrin + 3 Reduced acceptor (R12605, EC 1.3.99.-). Catalysed by protoporphyrinogen IX oxidase: HZ993_13125.
10. Protoporphyrin => Heme. Protoporphyrin + Fe2+ <=> Heme + 2 H+ (R00310, EC 4.98.1.1). Catalysed by protoporphyrin/coproporphyrin ferrochelatase: HZ993_05290.

Cobalamin biosynthesis, cobyrinate a,c-diamide => cobalamin (module M00122, partly present):
1. Cob(II)yrinate a,c diamide => Adenosyl cobyrinate a,c diamide. 2 ATP + 2 Cob(II)yrinate a,c diamide + [Reduced NADPH---hemoprotein reductase] <=> 2 Triphosphate + 2 Adenosyl cobyrinate a,c diamide + [Oxidized NADPH---hemoprotein reductase] (R12184, EC 2.5.1.17). Catalysed by cob(I)alamin adenosyltransferase: HZ993_14540; cob(I)alamin adenosyltransferase: cobO (HZ993_04265).
2. Adenosyl cobyrinate a,c diamide => Adenosyl cobyrinate hexaamide. Adenosyl cobyrinate a,c diamide + 4 L-Glutamine + 4 ATP + 4 H2O <=> Adenosyl cobyrinate hexaamide + 4 L-Glutamate + 4 Orthophosphate + 4 ADP (R05225, EC 6.3.5.10). Catalysed by adenosylcobyric acid synthase: HZ993_04230.
3. Adenosyl cobyrinate hexaamide => Adenosyl cobinamide. ATP + Adenosyl cobyrinate hexaamide + (R)-1-Aminopropan-2-ol <=> ADP + Orthophosphate + Adenosyl cobinamide (R07302, EC 6.3.1.10). Catalysed by adenosylcobinamide-phosphate synthase: cobD (HZ993_04255), HZ993_07905.
4. Adenosyl cobinamide => Adenosyl cobinamide phosphate. Adenosyl cobinamide + ATP <=> Adenosyl cobinamide phosphate + ADP (R05221, EC 2.7.1.156). Catalysed by adenosylcobinamide kinase / adenosylcobinamide-phosphate guanylyltransferase: HZ993_04285. Alternatively: Adenosyl cobinamide + GTP <=> Adenosyl cobinamide phosphate + GDP (R06558, EC 2.7.1.156). Catalysed by adenosylcobinamide kinase / adenosylcobinamide-phosphate guanylyltransferase: HZ993_04285.
Alternative to steps 3-4: Adenosyl cobyrinate hexaamide => Adenosyl cobinamide phosphate. Adenosyl cobyrinate hexaamide + D-1-Aminopropan-2-ol O-phosphate + ATP <=> Adenosyl cobinamide phosphate + ADP + Orthophosphate (R06529, EC 6.3.1.10). Catalysed by adenosylcobinamide-phosphate synthase: cobD, HZ993_07905.
5. Adenosyl cobinamide phosphate => Adenosine-GDP-cobinamide. Adenosyl cobinamide phosphate + GTP <=> Adenosine-GDP-cobinamide + Diphosphate (R05222, EC 2.7.7.62). Catalysed by adenosylcobinamide kinase / adenosylcobinamide-phosphate guanylyltransferase: HZ993_04285.
6. New starting compound: Dimethylbenzimidazole => N1-(5-Phospho-alpha-D-ribosyl)-5,6-dimethylbenzimidazole. Nicotinate D-ribonucleotide + Dimethylbenzimidazole <=> Nicotinate + N1-(5-Phospho-alpha-D-ribosyl)-5,6-dimethylbenzimidazole + H+ (R04148, EC 2.4.2.21). Catalysed by nicotinate-nucleotide--dimethylbenzimidazole phosphoribosyltransferase: cobT (HZ993_04220).
7. N1-(5-Phospho-alpha-D-ribosyl)-5,6-dimethylbenzimidazole => alpha-Ribazole. N1-(5-Phospho-alpha-D-ribosyl)-5,6-dimethylbenzimidazole + H2O <=> alpha-Ribazole + Orthophosphate (R04594, EC 3.1.3.73). Catalysed by alpha-ribazole phosphatase: HZ993_04210.
8. Adenosine-GDP-cobinamide + alpha-Ribazole => Cobamide coenzyme. Reaction R05223. No gene is listed for this step.

Further reactions:
Uroporphyrinogen III => Precorrin 2. 2 S-Adenosyl-L-methionine + Uroporphyrinogen III <=> 2 S-Adenosyl-L-homocysteine + Precorrin 2 (R03194, EC 2.1.1.107). Catalysed by uroporphyrin-III C-methyltransferase: cobA (HZ993_24050).
Sirohydrochlorin => Cobalt-sirohydrochlorin. Sirohydrochlorin + Cobalt ion <=> Cobalt-sirohydrochlorin + 2 H+ (R05807, EC 4.99.1.3). Catalysed by sirohydrochlorin cobaltochelatase: HZ993_02475.
Cobyrinate => Cob(II)yrinate a,c diamide. Cobyrinate + 2 L-Glutamine + 2 ATP + 2 H2O <=> Cob(II)yrinate a,c diamide + 2 L-Glutamate + 2 ADP + 2 Orthophosphate (R05815, EC 6.3.5.11). Catalysed by cobyrinic acid a,c-diamide synthase: HZ993_04295.
Hydrogenobyrinate => Hydrogenobyrinate a,c diamide. Hydrogenobyrinate + 2 L-Glutamine + 2 ATP + 2 H2O <=> Hydrogenobyrinate a,c diamide + 2 Orthophosphate + 2 L-Glutamate + 2 ADP (R05224, EC 6.3.5.9). Catalysed by cobyrinic acid a,c-diamide synthase: HZ993_04295.
Coproporphyrin III => Fe-coproporphyrin III. Fe-coproporphyrin III + 2 H+ <=> Coproporphyrin III + Fe2+ (R11329, EC 4.99.1.9). Catalysed by protoporphyrin/coproporphyrin ferrochelatase: HZ993_05290.
Cob(I)yrinate a,c diamide => Adenosyl cobyrinate a,c diamide. Cob(I)yrinate a,c diamide + ATP <=> Adenosyl cobyrinate a,c diamide + Triphosphate (R05220, EC 2.5.1.17). Catalysed by cob(I)alamin adenosyltransferase: HZ993_14540; cob(I)alamin adenosyltransferase: cobO.
Uroporphyrinogen I => Coproporphyrinogen I. Uroporphyrinogen I <=> Coproporphyrinogen I + 4 CO2 (R04972, EC 4.1.1.37). Catalysed by uroporphyrinogen decarboxylase: HZ993_11220.
13(1)-Oxo-magnesium-protoporphyrin IX 13-monomethyl ester => Divinylprotochlorophyllide. 13(1)-Oxo-magnesium-protoporphyrin IX 13-monomethyl ester + S-Adenosyl-L-methionine <=> Divinylprotochlorophyllide + 5'-Deoxyadenosine + L-Methionine (R06270, EC 1.21.98.3). Catalysed by anaerobic magnesium-protoporphyrin IX monomethyl ester cyclase: bchE (HZ993_05910).
13(1)-Hydroxy-magnesium-protoporphyrin IX 13-monomethyl ester => 13(1)-Oxo-magnesium-protoporphyrin IX 13-monomethyl ester. 13(1)-Hydroxy-magnesium-protoporphyrin IX 13-monomethyl ester + S-Adenosyl-L-methionine <=> 13(1)-Oxo-magnesium-protoporphyrin IX 13-monomethyl ester + 5'-Deoxyadenosine + L-Methionine (R06269, EC 1.21.98.3). Catalysed by anaerobic magnesium-protoporphyrin IX monomethyl ester cyclase: bchE.
Magnesium protoporphyrin monomethyl ester => 13(1)-Hydroxy-magnesium-protoporphyrin IX 13-monomethyl ester. Magnesium protoporphyrin monomethyl ester + S-Adenosyl-L-methionine + H2O <=> 13(1)-Hydroxy-magnesium-protoporphyrin IX 13-monomethyl ester + 5'-Deoxyadenosine + L-Methionine (R06268, EC 1.21.98.3). Catalysed by anaerobic magnesium-protoporphyrin IX monomethyl ester cyclase: bchE.
Fe2+ => Fe3+. Oxygen + 4 Fe2+ + 4 H+ <=> 4 Fe3+ + 2 H2O (R00078, EC 1.16.3.1). Catalysed by bacterioferritin: bfr (HZ993_03125), HZ993_07760.
Heme => Heme O. Heme + H2O + trans,trans-Farnesyl diphosphate <=> Heme O + Diphosphate (R07411, EC 2.5.1.141). Catalysed by heme o synthase: HZ993_19660.
Heme O => Heme A. Heme O + H2O + 2 Acceptor <=> Heme A + 2 Reduced acceptor (R07412, EC 1.17.99.9). Catalysed by heme a synthase: HZ993_19655.
Cob(I)alamin => Cobamide coenzyme. ATP + Cob(I)alamin <=> Triphosphate + Cobamide coenzyme (R01492, EC 2.5.1.17). Catalysed by cob(I)alamin adenosyltransferase: HZ993_14540; cob(I)alamin adenosyltransferase: cobO.
Cobinamide => Adenosyl cobinamide. ATP + Cobinamide <=> Triphosphate + Adenosyl cobinamide (R07268, EC 2.5.1.17). Catalysed by cob(I)alamin adenosyltransferase: HZ993_14540; cob(I)alamin adenosyltransferase: cobO.

Compounds on the reference map, across all species:
L-Glutamate; Heme; Glycine; L-Threonine; Cobamide coenzyme; 5-Aminolevulinate; Bilirubin; Biliverdin; Cytochrome c; Cob(II)alamin; Siroheme; Cob(I)alamin; Porphobilinogen; Aquacob(III)alamin; Hydroxymethylbilane; Uroporphyrinogen III; Protoporphyrinogen IX; Hemoglobin; Chlorophyllide; Protoporphyrin; Precorrin 2; Uroporphyrin III; 4,5-Dioxopentanoate; Cyanocobalamin; Protochlorophyllide; L-Glutamyl-tRNA(Glu); Transferrin[Fe(II)]2; Dimethylbenzimidazole; Transferrin[Fe(III)]2; (R)-1-Aminopropan-2-ol; Coproporphyrinogen III; Aminoimidazole ribotide; Magnesium protoporphyrin; (S)-4-Amino-5-oxopentanoate; D-1-Aminopropan-2-ol O-phosphate; Magnesium protoporphyrin monomethyl ester; N1-(5-Phospho-alpha-D-ribosyl)-5,6-dimethylbenzimidazole; Chlorophyll a; Chlorophyll b; Uroporphyrinogen I; Uroporphyrin I; Coproporphyrinogen I; Coproporphyrin I; Coproporphyrin III; Precorrin 3A; Cobyrinate; Cobinamide; alpha-Ribazole; Coenzyme F430; Sirohydrochlorin; Apoferritin; Apotransferrin; Oxyhemoglobin; Myoglobin; Cytochrome a; Catalase; Peroxidase; (3Z)-Phycocyanobilin; Bilirubin beta-diglucuronide; L-Urobilinogen; I-Urobilinogen; D-Urobilinogen; L-Urobilin; Urobilin; D-Urobilin; Pheophytin a; Bacteriopheophytin; (3Z)-Phycoerythrobilin; (3Z)-Phytochromobilin; Precorrin 6Y; Precorrin 6X; Hydrogenobyrinate; Precorrin 3B; Precorrin 4; Precorrin 8X; Precorrin 5; Hydrogenobyrinate a,c diamide; Cob(II)yrinate a,c diamide; Cob(I)yrinate a,c diamide; Adenosyl cobyrinate a,c diamide; Adenosyl cobyrinate hexaamide; Adenosyl cobinamide; Adenosyl cobinamide phosphate; Adenosine-GDP-cobinamide; Bacteriochlorophyll a; Bacteriochlorophyll b; Cobalt-sirohydrochlorin; Cobalt-precorrin 4; Cobalt-precorrin 6; Cobalt-dihydro-precorrin 6; Cobalt-precorrin 8; 15,16-Dihydrobiliverdin; 13(1)-Hydroxy-magnesium-protoporphyrin IX 13-monomethyl ester; 13(1)-Oxo-magnesium-protoporphyrin IX 13-monomethyl ester; Divinylprotochlorophyllide; Divinyl chlorophyllide a; Divinylchlorophyll a; Zn-Bacteriochlorophyll a; L-Threonine O-3-phosphate; Fe2+; Fe3+; Heme A; Heme O; Cobalt-precorrin 5A; Cobalt-precorrin 5B; Cobalt-precorrin 7; 7(1)-Hydroxychlorophyllide a; Chlorophyllide b; Cobalt-factor III; Pheophorbide a; Red chlorophyll catabolite; Pyropheophorbide a; Primary fluorescent chlorophyll catabolite; 7(1)-Hydroxychlorophyll a; 3-Vinylbacteriochlorophyllide a; 3-Hydroxyethylbacteriochlorophyllide a; 3-Hydroxyethylchlorophyllide a; Bacteriochlorophyllide a; Bacteriochlorophyllide b; 8-Ethyl-12-methyl-3-vinylbacteriochlorophyllide d; Bacteriochlorophyllide d; Bacteriochlorophyllide c; Bacteriochlorophyll d; Bacteriochlorophyll c; Ferritin; 5-Oxo-delta-bilirubin; Geranylgeranyl bacteriochlorophyllide a; Fe-coproporphyrin III; 8,12-Diethyl-3-vinylbacteriochlorophyllide d; 12-Ethyl-8-propyl-3-vinylbacteriochlorophyllide d; 12-Ethyl-8-isobutyl-3-vinylbacteriochlorophyllide d; 8-Ethyl-12-methylbacteriochlorophyllide d; 8,12-Diethylbacteriochlorophyllide d; 12-Ethyl-8-propylbacteriochlorophyllide d; 12-Ethyl-8-isobutylbacteriochlorophyllide d; Geranylgeranyl bacteriochlorophyllide b; Nickel-sirohydrochlorin; Nickel-sirohydrochlorin a,c-diamide; 15,17(3)-Seco-F430-17(3)-acid; Bacteriochlorophyllide e; Biliverdin-IX-delta; Biliverdin-IX-beta; 5-Hydroxybenzimidazole; 12,18-Didecarboxysiroheme; Dihydro-heme d1; Heme d1; 5-Methoxybenzimidazole; 5-Methoxy-6-methylbenzimidazole

Related pathways:
Purine metabolism; Alanine, aspartate and glutamate metabolism; Glycine, serine and threonine metabolism; Riboflavin metabolism
